AGORA2 Escherichia coli KTE50: Galactose metabolism
Organism: Escherichia coli KTE50
15 reactions and 21 genes.

1. galactose-6-phosphate isomerase, EC 5.3.1.26
   6-Phospho-D-galactose <-> D-Tagatose 6-phosphate  (cytosol)
   Genes: A1S9_RS14785 or WP_001586656.1

2. Galactitol-1-phosphate dehydrogenase, EC 1.1.1.251
   Galactitol 1-phosphate + NAD+ <-> H+ + NADH + D-Tagatose 6-phosphate  (cytosol)
   Genes: (A1S9_RS04260 or WP_000844192.1) or (WP_000844192.1 or A1S9_RS04260)

3. galactonate dehydratase, EC 4.2.1.6
   D-Galactonate -> 2-Dehydro-3-deoxy-D-galactonate + H2O  (cytosol)
   Genes: A1S9_RS18710 or A1S9_RS18710

4. 2-dehydro-3-deoxygalactonokinase, EC 2.7.1.58
   2-Dehydro-3-deoxy-D-galactonate + ATP -> 2-Dehydro-3-deoxy-D-galactonate 6-phosphate + ADP + H+  (cytosol)
   Genes: A1S9_RS18700

5. 2-dehydro-3-deoxy-6-phosphogalactonate aldolase, EC 4.1.2.21
   2-Dehydro-3-deoxy-D-galactonate 6-phosphate <-> Glyceraldehyde 3-phosphate + Pyruvate  (cytosol)
   Genes: A1S9_RS18705 or A1S9_RS21915

6. Tagatose-bisphosphate aldolase, EC 4.1.2.40
   D-Tagatose 1,6-biphosphate <-> Dihydroxyacetone phosphate + Glyceraldehyde 3-phosphate  (cytosol)
   Genes: A1S9_RS21530

7. galactitol-1-phosphate:NAD+ oxidoreductase
   Galactitol 1-phosphate + NAD+ <-> L-Tagatose 6-phosphate + NADH  (cytosol)
   Genes: WP_000844192.1 or A1S9_RS04260

8. 3-Ketolactose galactohydrolase
   3-Ketolactose + H2O <-> 3-Keto-beta-D-galactose + beta D-glucose  (cytosol)
   Genes: A1S9_RS13415

9. b-galactosidase, EC 3.2.1.23
   H2O + Lactose -> D-Galactose + D-glucose  (cytosol)
   Genes: A1S9_RS13415 or A1S9_RS13415

10. Galactokinase, EC 2.7.1.6
   ATP + D-Galactose -> ADP + D-galactopyranose 1-phosphate + H+  (cytosol)
   Genes: A1S9_RS11265 or WP_000053415.1

11. Galactose-1-Phosphate Uridylyltransferase, EC 2.7.7.10, 2.7.7.64
   D-galactopyranose 1-phosphate + H+ + UTP <-> Diphosphate + UDP-D-galactose(2-)  (cytosol)
   Genes: A1S9_RS11260 or WP_000191508.1

12. UDPglucose 4-Epimerase, EC 5.1.3.2
   UDPglucose <-> UDP-D-galactose(2-)  (cytosol)
   Genes: WP_001265453.1 or A1S9_RS11255

13. UDPglucose-Hexose-1-Phosphate Uridylyltransferase, EC 2.7.7.12
   D-galactopyranose 1-phosphate + UDPglucose <-> D-Glucose 1-phosphate + UDP-D-galactose(2-)  (cytosol)

14. UTP-Glucose-1-Phosphate Uridylyltransferase, EC 2.7.7.9
   D-Glucose 1-phosphate + H+ + UTP <-> Diphosphate + UDPglucose  (cytosol)
   Genes: WP_000718995.1 or WP_000183060.1 or A1S9_RS04475 or A1S9_RS09000

15. 1,4-Lactone hydroxyacylhydrolase
   1,4-Lactone + H2O <-> 4-Hydroxyacid + H+  (cytosol)
   Genes: WP_000635534.1